# Fatty acid metabolism - Chlamydia trachomatis L2b/Ams2
KEGG pathway ctla01212
Organism: Chlamydia trachomatis L2b/Ams2 (Prokaryotes > Bacteria > Chlamydiota > Chlamydia)
Genes are placed on KEGG's reference pathway by orthology. The organism may not use every step.
Class: Pathway map

## Fatty acid biosynthesis, elongation (module M00083, complete in this genome)
1. Acetyl-[acyl-carrier protein] + Malonyl-[acyl-carrier protein] => Acetoacetyl-[acp]. Acetyl-[acyl-carrier protein] + Malonyl-[acyl-carrier protein] <=> Acetoacetyl-[acp] + CO2 + Acyl-carrier protein (R04355, EC 2.3.1.179). Catalysed by 3-oxoacyl-[acyl-carrier-protein] synthase II: L2BAMS2_00818.
2. Acetoacetyl-[acp] => (3R)-3-Hydroxybutanoyl-[acyl-carrier protein]. (3R)-3-Hydroxybutanoyl-[acyl-carrier protein] + NADP+ <=> Acetoacetyl-[acp] + NADPH + H+ (R04533, EC 1.1.1.100). Catalysed by 3-oxoacyl-[acyl-carrier protein] reductase: L2BAMS2_00242.
3. (3R)-3-Hydroxybutanoyl-[acyl-carrier protein] => But-2-enoyl-[acyl-carrier protein]. (3R)-3-Hydroxybutanoyl-[acyl-carrier protein] <=> But-2-enoyl-[acyl-carrier protein] + H2O (R04428, EC 4.2.1.59). Catalysed by 3-hydroxyacyl-[acyl-carrier-protein] dehydratase: L2BAMS2_00558.
4. But-2-enoyl-[acyl-carrier protein] => Butyryl-[acp]. Butyryl-[acp] + NAD+ <=> But-2-enoyl-[acyl-carrier protein] + NADH + H+ (R04429, EC 1.3.1.9). Catalysed by enoyl-[acyl-carrier protein] reductase I: L2BAMS2_00105. Alternatively: Butyryl-[acp] + NADP+ <=> But-2-enoyl-[acyl-carrier protein] + NADPH + H+ (R04430, EC 1.3.1.10). Catalysed by enoyl-[acyl-carrier protein] reductase I: L2BAMS2_00105.
5. Butyryl-[acp] + Malonyl-[acyl-carrier protein] => 3-Oxohexanoyl-[acp]. Butyryl-[acp] + Malonyl-[acyl-carrier protein] <=> 3-Oxohexanoyl-[acp] + CO2 + Acyl-carrier protein (R04952, EC 2.3.1.179). Catalysed by 3-oxoacyl-[acyl-carrier-protein] synthase II: L2BAMS2_00818.
6. 3-Oxohexanoyl-[acp] => (3R)-3-Hydroxyhexanoyl-[acyl-carrier protein]. (3R)-3-Hydroxyhexanoyl-[acyl-carrier protein] + NADP+ <=> 3-Oxohexanoyl-[acp] + NADPH + H+ (R04953, EC 1.1.1.100). Catalysed by 3-oxoacyl-[acyl-carrier protein] reductase: L2BAMS2_00242.
7. (3R)-3-Hydroxyhexanoyl-[acyl-carrier protein] => trans-Hex-2-enoyl-[acp]. (3R)-3-Hydroxyhexanoyl-[acyl-carrier protein] <=> trans-Hex-2-enoyl-[acp] + H2O (R04954, EC 4.2.1.59). Catalysed by 3-hydroxyacyl-[acyl-carrier-protein] dehydratase: L2BAMS2_00558.
8. trans-Hex-2-enoyl-[acp] => Hexanoyl-[acp]. Hexanoyl-[acp] + NAD+ <=> trans-Hex-2-enoyl-[acp] + NADH + H+ (R04955, EC 1.3.1.9). Catalysed by enoyl-[acyl-carrier protein] reductase I: L2BAMS2_00105. Alternatively: Hexanoyl-[acp] + NADP+ <=> trans-Hex-2-enoyl-[acp] + NADPH + H+ (R04956, EC 1.3.1.10). Catalysed by enoyl-[acyl-carrier protein] reductase I: L2BAMS2_00105.
9. Hexanoyl-[acp] + Malonyl-[acyl-carrier protein] => 3-Oxooctanoyl-[acp]. Hexanoyl-[acp] + Malonyl-[acyl-carrier protein] <=> 3-Oxooctanoyl-[acp] + CO2 + Acyl-carrier protein (R04957, EC 2.3.1.179). Catalysed by 3-oxoacyl-[acyl-carrier-protein] synthase II: L2BAMS2_00818.
10. 3-Oxooctanoyl-[acp] => (3R)-3-Hydroxyoctanoyl-[acyl-carrier protein]. (3R)-3-Hydroxyoctanoyl-[acyl-carrier protein] + NADP+ <=> 3-Oxooctanoyl-[acp] + NADPH + H+ (R04536, EC 1.1.1.100). Catalysed by 3-oxoacyl-[acyl-carrier protein] reductase: L2BAMS2_00242.
11. (3R)-3-Hydroxyoctanoyl-[acyl-carrier protein] => trans-Oct-2-enoyl-[acp]. (3R)-3-Hydroxyoctanoyl-[acyl-carrier protein] <=> trans-Oct-2-enoyl-[acp] + H2O (R04537, EC 4.2.1.59). Catalysed by 3-hydroxyacyl-[acyl-carrier-protein] dehydratase: L2BAMS2_00558.
12. trans-Oct-2-enoyl-[acp] => Octanoyl-[acp]. Octanoyl-[acp] + NAD+ <=> trans-Oct-2-enoyl-[acp] + NADH + H+ (R04958, EC 1.3.1.9). Catalysed by enoyl-[acyl-carrier protein] reductase I: L2BAMS2_00105. Alternatively: Octanoyl-[acp] + NADP+ <=> trans-Oct-2-enoyl-[acp] + NADPH + H+ (R04959, EC 1.3.1.10). Catalysed by enoyl-[acyl-carrier protein] reductase I: L2BAMS2_00105.
13. Octanoyl-[acp] + Malonyl-[acyl-carrier protein] => 3-Oxodecanoyl-[acp]. Octanoyl-[acp] + Malonyl-[acyl-carrier protein] <=> 3-Oxodecanoyl-[acp] + CO2 + Acyl-carrier protein (R04960, EC 2.3.1.179). Catalysed by 3-oxoacyl-[acyl-carrier-protein] synthase II: L2BAMS2_00818.
14. 3-Oxodecanoyl-[acp] => (3R)-3-Hydroxydecanoyl-[acyl-carrier protein]. (3R)-3-Hydroxydecanoyl-[acyl-carrier protein] + NADP+ <=> 3-Oxodecanoyl-[acp] + NADPH (R04534, EC 1.1.1.100). Catalysed by 3-oxoacyl-[acyl-carrier protein] reductase: L2BAMS2_00242.
15. (3R)-3-Hydroxydecanoyl-[acyl-carrier protein] => trans-Dec-2-enoyl-[acp]. (3R)-3-Hydroxydecanoyl-[acyl-carrier protein] <=> trans-Dec-2-enoyl-[acp] + H2O (R04535, EC 4.2.1.59). Catalysed by 3-hydroxyacyl-[acyl-carrier-protein] dehydratase: L2BAMS2_00558.
16. trans-Dec-2-enoyl-[acp] => Decanoyl-[acp]. Decanoyl-[acp] + NAD+ <=> trans-Dec-2-enoyl-[acp] + NADH + H+ (R04961, EC 1.3.1.9). Catalysed by enoyl-[acyl-carrier protein] reductase I: L2BAMS2_00105. Alternatively: Decanoyl-[acp] + NADP+ <=> trans-Dec-2-enoyl-[acp] + NADPH + H+ (R04962, EC 1.3.1.10). Catalysed by enoyl-[acyl-carrier protein] reductase I: L2BAMS2_00105.
17. Decanoyl-[acp] + Malonyl-[acyl-carrier protein] => 3-Oxododecanoyl-[acp]. Decanoyl-[acp] + Malonyl-[acyl-carrier protein] <=> 3-Oxododecanoyl-[acp] + CO2 + Acyl-carrier protein (R04963, EC 2.3.1.179). Catalysed by 3-oxoacyl-[acyl-carrier-protein] synthase II: L2BAMS2_00818.
18. 3-Oxododecanoyl-[acp] => (3R)-3-Hydroxydodecanoyl-[acyl-carrier protein]. (3R)-3-Hydroxydodecanoyl-[acyl-carrier protein] + NADP+ <=> 3-Oxododecanoyl-[acp] + NADPH + H+ (R04964, EC 1.1.1.100). Catalysed by 3-oxoacyl-[acyl-carrier protein] reductase: L2BAMS2_00242.
19. (3R)-3-Hydroxydodecanoyl-[acyl-carrier protein] => trans-Dodec-2-enoyl-[acp]. (3R)-3-Hydroxydodecanoyl-[acyl-carrier protein] <=> trans-Dodec-2-enoyl-[acp] + H2O (R04965, EC 4.2.1.59). Catalysed by 3-hydroxyacyl-[acyl-carrier-protein] dehydratase: L2BAMS2_00558.
20. trans-Dodec-2-enoyl-[acp] => Dodecanoyl-[acyl-carrier protein]. Dodecanoyl-[acyl-carrier protein] + NAD+ <=> trans-Dodec-2-enoyl-[acp] + NADH + H+ (R04724, EC 1.3.1.9). Catalysed by enoyl-[acyl-carrier protein] reductase I: L2BAMS2_00105. Alternatively: Dodecanoyl-[acyl-carrier protein] + NADP+ <=> trans-Dodec-2-enoyl-[acp] + NADPH + H+ (R04725, EC 1.3.1.10). Catalysed by enoyl-[acyl-carrier protein] reductase I: L2BAMS2_00105.
21. Dodecanoyl-[acyl-carrier protein] + Malonyl-[acyl-carrier protein] => 3-Oxotetradecanoyl-[acp]. Dodecanoyl-[acyl-carrier protein] + Malonyl-[acyl-carrier protein] <=> 3-Oxotetradecanoyl-[acp] + CO2 + Acyl-carrier protein (R04726, EC 2.3.1.179). Catalysed by 3-oxoacyl-[acyl-carrier-protein] synthase II: L2BAMS2_00818.
22. 3-Oxotetradecanoyl-[acp] => (3R)-3-Hydroxytetradecanoyl-[acyl-carrier protein]. (3R)-3-Hydroxytetradecanoyl-[acyl-carrier protein] + NADP+ <=> 3-Oxotetradecanoyl-[acp] + NADPH + H+ (R04566, EC 1.1.1.100). Catalysed by 3-oxoacyl-[acyl-carrier protein] reductase: L2BAMS2_00242.
23. (3R)-3-Hydroxytetradecanoyl-[acyl-carrier protein] => trans-Tetradec-2-enoyl-[acp]. (3R)-3-Hydroxytetradecanoyl-[acyl-carrier protein] <=> trans-Tetradec-2-enoyl-[acp] + H2O (R04568, EC 4.2.1.59). Catalysed by 3-hydroxyacyl-[acyl-carrier-protein] dehydratase: L2BAMS2_00558.
24. trans-Tetradec-2-enoyl-[acp] => Tetradecanoyl-[acp]. Tetradecanoyl-[acp] + NAD+ <=> trans-Tetradec-2-enoyl-[acp] + NADH + H+ (R04966, EC 1.3.1.9). Catalysed by enoyl-[acyl-carrier protein] reductase I: L2BAMS2_00105. Alternatively: Tetradecanoyl-[acp] + NADP+ <=> trans-Tetradec-2-enoyl-[acp] + NADPH + H+ (R04967, EC 1.3.1.10). Catalysed by enoyl-[acyl-carrier protein] reductase I: L2BAMS2_00105.
25. Tetradecanoyl-[acp] + Malonyl-[acyl-carrier protein] => 3-Oxohexadecanoyl-[acp]. Tetradecanoyl-[acp] + Malonyl-[acyl-carrier protein] <=> 3-Oxohexadecanoyl-[acp] + CO2 + Acyl-carrier protein (R04968, EC 2.3.1.179). Catalysed by 3-oxoacyl-[acyl-carrier-protein] synthase II: L2BAMS2_00818.
26. 3-Oxohexadecanoyl-[acp] => (3R)-3-Hydroxypalmitoyl-[acyl-carrier protein]. (3R)-3-Hydroxypalmitoyl-[acyl-carrier protein] + NADP+ <=> 3-Oxohexadecanoyl-[acp] + NADPH + H+ (R04543, EC 1.1.1.100). Catalysed by 3-oxoacyl-[acyl-carrier protein] reductase: L2BAMS2_00242.
27. (3R)-3-Hydroxypalmitoyl-[acyl-carrier protein] => trans-Hexadec-2-enoyl-[acp]. (3R)-3-Hydroxypalmitoyl-[acyl-carrier protein] <=> trans-Hexadec-2-enoyl-[acp] + H2O (R04544, EC 4.2.1.59). Catalysed by 3-hydroxyacyl-[acyl-carrier-protein] dehydratase: L2BAMS2_00558.
28. trans-Hexadec-2-enoyl-[acp] => Hexadecanoyl-[acp]. Hexadecanoyl-[acp] + NAD+ <=> trans-Hexadec-2-enoyl-[acp] + NADH + H+ (R04969, EC 1.3.1.9). Catalysed by enoyl-[acyl-carrier protein] reductase I: L2BAMS2_00105. Alternatively: Hexadecanoyl-[acp] + NADP+ <=> trans-Hexadec-2-enoyl-[acp] + NADPH + H+ (R04970, EC 1.3.1.10). Catalysed by enoyl-[acyl-carrier protein] reductase I: L2BAMS2_00105.

## Fatty acid biosynthesis, initiation (module M00082, complete in this genome)
1. Acetyl-CoA => Malonyl-CoA. ATP + Acetyl-CoA + HCO3- <=> ADP + Orthophosphate + Malonyl-CoA (R00742, EC 6.4.1.2). Catalysed by acetyl-CoA carboxylase, biotin carboxylase subunit: L2BAMS2_00126; acetyl-CoA carboxylase carboxyl transferase subunit alpha: L2BAMS2_00270; acetyl-CoA carboxylase carboxyl transferase subunit beta: L2BAMS2_00298; acetyl-CoA carboxylase biotin carboxyl carrier protein: L2BAMS2_00125.
2. Malonyl-CoA => Malonyl-[acyl-carrier protein]. Malonyl-CoA + Acyl-carrier protein <=> CoA + Malonyl-[acyl-carrier protein] (R01626, EC 2.3.1.39). Catalysed by [acyl-carrier-protein] S-malonyltransferase: L2BAMS2_00243.
3. From the substrate of step 1: Acetyl-CoA => Acetyl-[acyl-carrier protein]. Reaction R01624. No gene is listed for this step.
4. Acetyl-[acyl-carrier protein] + Malonyl-[acyl-carrier protein] => Acetoacetyl-[acp]. Reaction R04355 (L2BAMS2_00818), as in step 1 of module M00083.
  Alternative to steps 3-4: Acetyl-CoA + Malonyl-[acyl-carrier protein] => Acetoacetyl-[acp]. Acetyl-CoA + Malonyl-[acyl-carrier protein] <=> Acetoacetyl-[acp] + CoA + CO2 (R10707, EC 2.3.1.180). Catalysed by 3-oxoacyl-[acyl-carrier-protein] synthase III: L2BAMS2_00244.

## Further reactions
  Hexadecanoyl-[acp] => 3-Oxostearoyl-[acp]. Hexadecanoyl-[acp] + Malonyl-[acyl-carrier protein] <=> 3-Oxostearoyl-[acp] + Acyl-carrier protein + CO2 (R07762, EC 2.3.1.179). Catalysed by 3-oxoacyl-[acyl-carrier-protein] synthase II: L2BAMS2_00818.
  3-Oxostearoyl-[acp] => (3R)-3-Hydroxyoctadecanoyl-[acyl-carrier protein]. 3-Oxostearoyl-[acp] + NADPH + H+ <=> (3R)-3-Hydroxyoctadecanoyl-[acyl-carrier protein] + NADP+ (R07763, EC 1.1.1.100). Catalysed by 3-oxoacyl-[acyl-carrier protein] reductase: L2BAMS2_00242.
  (3R)-3-Hydroxyoctadecanoyl-[acyl-carrier protein] => (2E)-Octadecenoyl-[acp]. (3R)-3-Hydroxyoctadecanoyl-[acyl-carrier protein] <=> (2E)-Octadecenoyl-[acp] + H2O (R07764, EC 2.3.1.-, 4.2.1.-). Catalysed by 3-hydroxyacyl-[acyl-carrier-protein] dehydratase: L2BAMS2_00558.
  (2E)-Octadecenoyl-[acp] => Octadecanoyl-[acyl-carrier protein]. (2E)-Octadecenoyl-[acp] + NADH + H+ <=> Octadecanoyl-[acyl-carrier protein] + NAD+ (R07765, EC 1.3.1.9). Catalysed by enoyl-[acyl-carrier protein] reductase I: L2BAMS2_00105.

## Modules complete in this genome
  Fatty acid biosynthesis, initiation (M00082)
  Fatty acid biosynthesis, elongation (M00083)
